model_r1 (LabFisUFV/lista-GEM): Nitrogen metabolism
Organism: an organism or community that the file does not name
4 reactions and 4 genes.

- H2O + L-glutamate + NAD → 2-oxoglutarate + ammonium + H+ + NADH in the cytoplasm. glutamate dehydrogenase (NAD) (EC 1.4.1.2), encoded by ODQ69918.1. Included by getModelFromHomology
- 2-oxoglutarate + ammonium + H+ + NADPH → H2O + L-glutamate + NADP(+) in the cytoplasm. glutamate dehydrogenase (NADP) (EC 1.4.1.4), encoded by ODQ71895.1. Included by getModelFromHomology
- ammonium + ATP + L-glutamate → ADP + H+ + L-glutamine + phosphate in the cytoplasm. glutamine synthetase (EC 6.3.1.2), encoded by ODQ74363.1. Included by getModelFromHomology
- 2-oxoglutarate + H+ + L-glutamine + NADH → 2 L-glutamate + NAD in the cytoplasm. glutamate synthase (NADH2) (EC 1.4.1.14), encoded by ODQ72409.1. Included by getModelFromHomology